Metabolism of xenobiotics by cytochrome P450 in Gardnerella vaginalis
Subsystem of 2702.269 (emmamglass/Gardnerella_Pangenome), a genome-scale metabolic model of Gardnerella vaginalis. It holds 20 reactions and 2 genes.
The model file names no subsystems; reactions are grouped by the subsystem or pathway that their identifiers have in BiGG, VMH, KEGG or MetaCyc, so a group may be only a fragment of its pathway.
The model names genes by KEGG entries, such as gvg:HMPREF0421_20841. These are probably homologs, not this organism's own genes.

reaction | equation | compartment | EC | gene rule | PMID
rxn32682_c: Trichloroethanol:NAD+ oxidoreductase | Chloral hydrate + NADH + H+ <=> Trichloroethanol + H2O + NAD | cytosol | 1.1.1.1 | gvg:HMPREF0421_20841 | -
rxn16246_c: glutathione-S-transferase | 2,3-Epoxyaflatoxin B1 + GSH <=> Aflatoxin B1exo-8,9-epoxide-GSH | cytosol | 2.5.1.18 | abs:AZOBR_p1130155 | -
rxn04895_c: 1,1-Dichloroethylene-Epoxide:Glutathione S-(Chloroepoxyethyl)Transferase [2-(S-Glutathionyl)Acetyl-Chloride-Forming] | 2,2-Dichlorooxirane + GSH <=> 2-(S-Glutathionyl)acetyl chloride + H+ + Cl- | cytosol | 2.5.1.18 | abs:AZOBR_p1130155 | -
rxn04903_c: Trichloroethene:Glutathione S-(1,2-Dichlorovinyl)Transferase | TCE + GSH <=> DCVG + H+ + Cl- | cytosol | 2.5.1.18 | abs:AZOBR_p1130155 | -
rxn07181_c: 2-(S-Glutathionyl)Acetyl-Chloride:Glutathione 2-(S-Glutathionyl)Acetyltransferase | GSH + 2-(S-Glutathionyl)acetyl chloride <=> 2-(S-Glutathionyl)acetyl glutathione + H+ + Cl- | cytosol | 2.5.1.18 | abs:AZOBR_p1130155 | -
rxn04896_c: Chloroacetyl-Chloride:Glutathione S-Chloroacetyltransferase | Chloroacetyl chloride + GSH <=> S-(2-Chloroacetyl)glutathione + H+ + Cl- | cytosol | 2.5.1.18 | abs:AZOBR_p1130155 | -
rxn04832_c: 1-Nitro-5-Hydroxy-6-Glutathionyl-5,6-Dihydronaphthalene Glutathione-Lyase (Epoxide-Forming) | 1-Nitronaphthalene-5,6-oxide + GSH <=> 1-Nitro-5-hydroxy-6-glutathionyl-5,6-dihydronaphthalene | cytosol | 2.5.1.18 | abs:AZOBR_p1130155 | -
rxn04830_c: 1-Nitro-7-Hydroxy-8-Glutathionyl-7,8-Dihydronaphthalene Glutathione-Lyase (Epoxide-Forming) | 1-Nitronaphthalene-7,8-oxide + GSH <=> 1-Nitro-7-hydroxy-8-glutathionyl-7,8-dihydronaphthalene | cytosol | 2.5.1.18 | abs:AZOBR_p1130155 | -
rxn04873_c: 2,3-Dihydro-2-S-Glutathionyl-3-Hydroxy Bromobenzene Glutathione-Lyase (Epoxide-Forming) | Bromobenzene-2,3-oxide + GSH <=> 2,3-Dihydro-2-S-glutathionyl-3-hydroxy bromobenzene | cytosol | 2.5.1.18 | abs:AZOBR_p1130155 | -
rxn15652_c: 7,8-dihydro-7-hydroxy-8-S-glutathionyl-benzo[a]pyrene hydrolase | Benzo[a]pyrene-cis-7,8-dihydrodiol + GSH <=> 7,8-Dihydro-7-hydroxy-8-S-glutathionyl-benzo[a]pyrene + H2O | cytosol | 2.5.1.18 | abs:AZOBR_p1130155 | -
rxn04811_c: (1S)-Hydroxy-(2S)-Glutathionyl-1,2-Dihydronaphthalene Glutathione-Lyase (Epoxide-Forming) | (1S,2R)-Naphthalene epoxide + GSH <=> (1S)-Hydroxy-(2S)-glutathionyl-1,2-dihydronaphthalene | cytosol | 2.5.1.18 | abs:AZOBR_p1130155 | -
rxn04894_c: S-(2,2-Dichloro-1-Hydroxy)Ethyl-Glutathione 2,2-Dichloroacetaldehyde-Lyase (Glutathione-Forming) | 2,2-Dichloroacetaldehyde + GSH <=> S-(2,2-Dichloro-1-hydroxy)ethyl glutathione | cytosol | 2.5.1.18 | abs:AZOBR_p1130155 | -
rxn04886_c: 4,5-Dihydro-4-Hydroxy-5-S-Glutathionyl-Benzo[A]Pyrene Glutathione-Lyase (Epoxide-Forming) | Benzo[a]pyrene-4,5-oxide + GSH <=> 4,5-Dihydro-4-hydroxy-5-S-glutathionyl-benzo[a]pyrene | cytosol | 2.5.1.18 | abs:AZOBR_p1130155 | -
rxn31883_c: 2-Bromoacetaldehyde:Glutathione S-(Formylmethyl)Transferase | 2-Bromoacetaldehyde + GSH <=> HBr + S-(Formylmethyl)glutathione + H+ | cytosol | 2.5.1.18 | abs:AZOBR_p1130155 | -
rxn32152_c: 1,2-Dibromoethane:Glutathione Ethylenetransferase | 1,2-Dibromoethane + GSH <=> Glutathione episulfonium ion + H+ + 2 HBr | cytosol | 2.5.1.18 | abs:AZOBR_p1130155 | -
rxn04810_c: (1R)-Glutathionyl-(2R)-Hydroxy-1,2-Dihydronaphthalene Glutathione-Lyase (Epoxide-Forming) | GSH + (1S,2R)-Naphthalene epoxide <=> (1R)-Glutathionyl-(2R)-hydroxy-1,2-dihydronaphthalene | cytosol | 2.5.1.18 | abs:AZOBR_p1130155 | -
rxn04872_c: 3,4-Dihydro-3-Hydroxy-4-S-Glutathionyl Bromobenzene Glutathione-Lyase (Epoxide-Forming) | Bromobenzene-3,4-oxide + GSH <=> 3,4-Dihydro-3-hydroxy-4-S-glutathionyl bromobenzene | cytosol | 2.5.1.18 | abs:AZOBR_p1130155 | -
rxn04833_c: 1-Nitro-5-Glutathionyl-6-Hydroxy-5,6-Dihydronaphthalene Glutathione-Lyase (Epoxide-Forming) | GSH + 1-Nitronaphthalene-5,6-oxide <=> 1-Nitro-5-glutathionyl-6-hydroxy-5,6-dihydronaphthalene | cytosol | 2.5.1.18 | abs:AZOBR_p1130155 | -
rxn04809_c: (1R)-Hydroxy-(2R)-Glutathionyl-1,2-Dihydronaphthalene Glutathione-Lyase (Epoxide-Forming) | (1R,2S)-Naphthalene epoxide + GSH <=> (1R)-Hydroxy-(2R)-glutathionyl-1,2-dihydronaphthalene | cytosol | 2.5.1.18 | abs:AZOBR_p1130155 | -
rxn04831_c: 1-Nitro-7-Glutathionyl-8-Hydroxy-7,8-Dihydronaphthalene Glutathione-Lyase (Epoxide-Forming) | GSH + 1-Nitronaphthalene-7,8-oxide <=> 1-Nitro-7-glutathionyl-8-hydroxy-7,8-dihydronaphthalene | cytosol | 2.5.1.18 | abs:AZOBR_p1130155 | -

Genes: gvg:HMPREF0421_20841, abs:AZOBR_p1130155